A KEGG organism pathway
Organism: Shewanella baltica OS678 (Prokaryotes > Bacteria > other Gammaproteobacteria > Shewanella) (part 1 of 3)
Projected from a reference pathway through KEGG orthologs, so not all of it need apply to this organism.

Reaction sequence 1:
Step 1: L-Glutamate <=> L-Glutamyl-tRNA(Glu). tRNA(Glu) + L-Glutamate + ATP <=> L-Glutamyl-tRNA(Glu) + Diphosphate + AMP (R05578, EC 6.1.1.17). Catalysed by glutamyl-tRNA synthetase: Sbal678_2957.
Step 2: L-Glutamyl-tRNA(Glu) <=> (S)-4-Amino-5-oxopentanoate. L-Glutamyl-tRNA(Glu) + NADPH + H+ <=> (S)-4-Amino-5-oxopentanoate + tRNA(Glu) + NADP+ (R04109, EC 1.2.1.70). Catalysed by glutamyl-tRNA reductase: Sbal678_3766.
Step 3: (S)-4-Amino-5-oxopentanoate <=> 5-Aminolevulinate. 5-Aminolevulinate <=> (S)-4-Amino-5-oxopentanoate (R02272, EC 5.4.3.8). Catalysed by glutamate-1-semialdehyde 2,1-aminomutase: Sbal678_1267.
Step 4: 5-Aminolevulinate <=> Porphobilinogen. 2 5-Aminolevulinate <=> Porphobilinogen + 2 H2O (R00036, EC 4.2.1.24). Catalysed by porphobilinogen synthase: Sbal678_0431, Sbal678_1931.
Step 5: Porphobilinogen <=> Hydroxymethylbilane. 4 Porphobilinogen + H2O <=> Hydroxymethylbilane + 4 Ammonia (R00084, EC 2.5.1.61). Catalysed by hydroxymethylbilane synthase: Sbal678_4127.
Step 6: Hydroxymethylbilane <=> Uroporphyrinogen III. Hydroxymethylbilane <=> Uroporphyrinogen III + H2O (R03165, EC 4.2.1.75). Catalysed by uroporphyrinogen-III synthase: Sbal678_4128.
Step 7: Uroporphyrinogen III <=> Coproporphyrinogen III. Uroporphyrinogen III <=> Coproporphyrinogen III + 4 CO2 (R03197, EC 4.1.1.37). Catalysed by uroporphyrinogen decarboxylase: Sbal678_4075.
Step 8: Coproporphyrinogen III <=> Protoporphyrinogen IX. Coproporphyrinogen III + Oxygen <=> Protoporphyrinogen IX + 2 CO2 + 2 H2O (R03220, EC 1.3.3.3). Catalysed by coproporphyrinogen III oxidase: Sbal678_0037. Alternatively: Coproporphyrinogen III + 2 S-Adenosyl-L-methionine <=> Protoporphyrinogen IX + 2 CO2 + 2 L-Methionine + 2 5'-Deoxyadenosine (R06895, EC 1.3.98.3). Catalysed by oxygen-independent coproporphyrinogen III oxidase: Sbal678_4522.
Step 9: Protoporphyrinogen IX <=> Protoporphyrin. Protoporphyrinogen IX + 3 Quinone <=> Protoporphyrin + 3 Hydroquinone (R09489, EC 1.3.5.3). Catalysed by menaquinone-dependent protoporphyrinogen oxidase: Sbal678_0024, Sbal678_0026, Sbal678_1000.
Step 10: Protoporphyrin <=> Heme. Protoporphyrin + Fe2+ <=> Heme + 2 H+ (R00310, EC 4.98.1.1). Catalysed by protoporphyrin/coproporphyrin ferrochelatase: Sbal678_2663, Sbal678_3185.

Reaction sequence 2:
Step 1: Pyruvate <=> (S)-2-Acetolactate. (S)-2-Acetolactate + CO2 <=> 2 Pyruvate (R00226, EC 2.2.1.6). Catalysed by acetolactate synthase I/II/III large subunit: Sbal678_2491, Sbal678_4161; acetolactate synthase I/III small subunit: Sbal678_2492; acetolactate synthase II small subunit: Sbal678_4160.
Step 2: (S)-2-Acetolactate <=> 3-Hydroxy-3-methyl-2-oxobutanoic acid (R05071, EC 1.1.1.86). Catalysed by ketol-acid reductoisomerase: Sbal678_4163.
Step 3: 3-Hydroxy-3-methyl-2-oxobutanoic acid <=> (R)-2,3-Dihydroxy-3-methylbutanoate. (R)-2,3-Dihydroxy-3-methylbutanoate + NADP+ <=> 3-Hydroxy-3-methyl-2-oxobutanoic acid + NADPH + H+ (R04440, EC 1.1.1.86). Catalysed by ketol-acid reductoisomerase: Sbal678_4163.
- Alternative to steps 2-3: (S)-2-Acetolactate => (R)-2,3-Dihydroxy-3-methylbutanoate. (R)-2,3-Dihydroxy-3-methylbutanoate + NADP+ <=> (S)-2-Acetolactate + NADPH + H+ (R04439, EC 1.1.1.86). Catalysed by ketol-acid reductoisomerase: Sbal678_4163.
Step 4: (R)-2,3-Dihydroxy-3-methylbutanoate <=> 3-Methyl-2-oxobutanoic acid. (R)-2,3-Dihydroxy-3-methylbutanoate <=> 3-Methyl-2-oxobutanoic acid + H2O (R04441, EC 4.2.1.9). Catalysed by dihydroxy-acid dehydratase: Sbal678_4159.
Step 5: 3-Methyl-2-oxobutanoic acid <=> L-Valine. L-Valine + 2-Oxoglutarate <=> 3-Methyl-2-oxobutanoic acid + L-Glutamate (R01214, EC 2.6.1.42). Catalysed by branched-chain amino acid aminotransferase: Sbal678_4180.
Step 6: New starting compound: 2-Oxobutanoate <=> (S)-2-Aceto-2-hydroxybutanoate. Pyruvate + 2-Oxobutanoate <=> (S)-2-Aceto-2-hydroxybutanoate + CO2 (R08648, EC 2.2.1.6). Catalysed by acetolactate synthase I/II/III large subunit: Sbal678_2491, Sbal678_4161; acetolactate synthase I/III small subunit: Sbal678_2492; acetolactate synthase II small subunit: Sbal678_4160.
Step 7: (S)-2-Aceto-2-hydroxybutanoate <=> (R)-3-Hydroxy-3-methyl-2-oxopentanoate (R05069, EC 1.1.1.86). Catalysed by ketol-acid reductoisomerase: Sbal678_4163.
Step 8: (R)-3-Hydroxy-3-methyl-2-oxopentanoate <=> (R)-2,3-Dihydroxy-3-methylpentanoate. (R)-2,3-Dihydroxy-3-methylpentanoate + NADP+ <=> (R)-3-Hydroxy-3-methyl-2-oxopentanoate + NADPH + H+ (R05068, EC 1.1.1.86). Catalysed by ketol-acid reductoisomerase: Sbal678_4163.
Step 9: (R)-2,3-Dihydroxy-3-methylpentanoate <=> (S)-3-Methyl-2-oxopentanoic acid. (R)-2,3-Dihydroxy-3-methylpentanoate <=> (S)-3-Methyl-2-oxopentanoic acid + H2O (R05070, EC 4.2.1.9). Catalysed by dihydroxy-acid dehydratase: Sbal678_4159.
Step 10: (S)-3-Methyl-2-oxopentanoic acid <=> L-Isoleucine. L-Isoleucine + 2-Oxoglutarate <=> (S)-3-Methyl-2-oxopentanoic acid + L-Glutamate (R02199, EC 2.6.1.42). Catalysed by branched-chain amino acid aminotransferase: Sbal678_4180.

Reaction sequence 3:
Step 1: 5-Phospho-alpha-D-ribose 1-diphosphate <=> 1-(5-Phospho-D-ribosyl)-ATP. 1-(5-Phospho-D-ribosyl)-ATP + Diphosphate <=> ATP + 5-Phospho-alpha-D-ribose 1-diphosphate (R01071, EC 2.4.2.17). Catalysed by ATP phosphoribosyltransferase: Sbal678_2539.
Step 2: 1-(5-Phospho-D-ribosyl)-ATP <=> Phosphoribosyl-AMP. 1-(5-Phospho-D-ribosyl)-ATP + H2O <=> Phosphoribosyl-AMP + Diphosphate (R04035, EC 3.6.1.31). Catalysed by phosphoribosyl-AMP cyclohydrolase / phosphoribosyl-ATP pyrophosphohydrolase: Sbal678_2546.
Step 3: Phosphoribosyl-AMP <=> 5-(5-Phospho-D-ribosylaminoformimino)-1-(5-phosphoribosyl)-imidazole-4-carboxamide. Phosphoribosyl-AMP + H2O <=> 5-(5-Phospho-D-ribosylaminoformimino)-1-(5-phosphoribosyl)-imidazole-4-carboxamide (R04037, EC 3.5.4.19). Catalysed by phosphoribosyl-AMP cyclohydrolase / phosphoribosyl-ATP pyrophosphohydrolase: Sbal678_2546.
Step 4: 5-(5-Phospho-D-ribosylaminoformimino)-1-(5-phosphoribosyl)-imidazole-4-carboxamide <=> N-(5'-Phospho-D-1'-ribulosylformimino)-5-amino-1-(5''-phospho-D-ribosyl)-4-imidazolecarboxamide (R04640, EC 5.3.1.16). Catalysed by phosphoribosylformimino-5-aminoimidazole carboxamide ribotide isomerase: Sbal678_2544.
Step 5: N-(5'-Phospho-D-1'-ribulosylformimino)-5-amino-1-(5''-phospho-D-ribosyl)-4-imidazolecarboxamide <=> D-erythro-1-(Imidazol-4-yl)glycerol 3-phosphate. N-(5'-Phospho-D-1'-ribulosylformimino)-5-amino-1-(5''-phospho-D-ribosyl)-4-imidazolecarboxamide + L-Glutamine <=> D-erythro-1-(Imidazol-4-yl)glycerol 3-phosphate + 1-(5'-Phosphoribosyl)-5-amino-4-imidazolecarboxamide + L-Glutamate (R04558, EC 4.3.2.10). Catalysed by imidazole glycerol-phosphate synthase subunit HisF: Sbal678_2545; imidazole glycerol-phosphate synthase subunit HisH: Sbal678_2543.
Step 6: D-erythro-1-(Imidazol-4-yl)glycerol 3-phosphate <=> 3-(Imidazol-4-yl)-2-oxopropyl phosphate. D-erythro-1-(Imidazol-4-yl)glycerol 3-phosphate <=> 3-(Imidazol-4-yl)-2-oxopropyl phosphate + H2O (R03457, EC 4.2.1.19). Catalysed by imidazoleglycerol-phosphate dehydratase / histidinol-phosphatase: Sbal678_2542.
Step 7: 3-(Imidazol-4-yl)-2-oxopropyl phosphate <=> L-Histidinol phosphate. L-Histidinol phosphate + 2-Oxoglutarate <=> 3-(Imidazol-4-yl)-2-oxopropyl phosphate + L-Glutamate (R03243, EC 2.6.1.9). Catalysed by histidinol-phosphate aminotransferase: Sbal678_2541.
Step 8: L-Histidinol phosphate <=> L-Histidinol. L-Histidinol phosphate + H2O <=> L-Histidinol + Orthophosphate (R03013, EC 3.1.3.15). Catalysed by imidazoleglycerol-phosphate dehydratase / histidinol-phosphatase: Sbal678_2542.
Step 9: L-Histidinol <=> L-Histidinal. L-Histidinol + NAD+ <=> L-Histidinal + NADH + H+ (R03012, EC 1.1.1.23). Catalysed by histidinol dehydrogenase: Sbal678_2540.
Step 10: L-Histidinal <=> L-Histidine. L-Histidinal + H2O + NAD+ <=> L-Histidine + NADH + H+ (R01163, EC 1.1.1.23). Catalysed by histidinol dehydrogenase: Sbal678_2540.

Reaction sequence 4:
Step 1: GTP <=> 2,5-Diamino-6-(5-phospho-D-ribosylamino)pyrimidin-4(3H)-one. GTP + 4 H2O <=> Formate + 2,5-Diamino-6-(5-phospho-D-ribosylamino)pyrimidin-4(3H)-one + 2 Orthophosphate (R00425, EC 3.5.4.25). Catalysed by GTP cyclohydrolase II: Sbal678_1728; 3,4-dihydroxy 2-butanone 4-phosphate synthase / GTP cyclohydrolase II: Sbal678_3308.
Step 2: 2,5-Diamino-6-(5-phospho-D-ribosylamino)pyrimidin-4(3H)-one <=> 5-Amino-6-(5'-phosphoribosylamino)uracil. 2,5-Diamino-6-(5-phospho-D-ribosylamino)pyrimidin-4(3H)-one + H2O <=> 5-Amino-6-(5'-phosphoribosylamino)uracil + Ammonia (R03459, EC 3.5.4.26). Catalysed by diaminohydroxyphosphoribosylaminopyrimidine deaminase / 5-amino-6-(5-phosphoribosylamino)uracil reductase: Sbal678_3310.
Step 3: 5-Amino-6-(5'-phosphoribosylamino)uracil <=> 5-Amino-6-(5'-phospho-D-ribitylamino)uracil. 5-Amino-6-(5'-phospho-D-ribitylamino)uracil + NADP+ <=> 5-Amino-6-(5'-phosphoribosylamino)uracil + NADPH + H+ (R03458, EC 1.1.1.193). Catalysed by diaminohydroxyphosphoribosylaminopyrimidine deaminase / 5-amino-6-(5-phosphoribosylamino)uracil reductase: Sbal678_3310.
Step 4: 5-Amino-6-(5'-phospho-D-ribitylamino)uracil <=> 5-Amino-6-(1-D-ribitylamino)uracil. 5-Amino-6-(5'-phospho-D-ribitylamino)uracil + H2O <=> 5-Amino-6-(1-D-ribitylamino)uracil + Orthophosphate (R07280, EC 3.1.3.104). Catalysed by FMN hydrolase / 5-amino-6-(5-phospho-D-ribitylamino)uracil phosphatase: Sbal678_4119.
Step 5: New starting compound: D-Ribulose 5-phosphate <=> L-3,4-Dihydroxybutan-2-one 4-phosphate. D-Ribulose 5-phosphate <=> L-3,4-Dihydroxybutan-2-one 4-phosphate + Formate (R07281, EC 4.1.99.12). Catalysed by 3,4-dihydroxy 2-butanone 4-phosphate synthase: Sbal678_0142; 3,4-dihydroxy 2-butanone 4-phosphate synthase / GTP cyclohydrolase II: Sbal678_3308.
Step 6: 5-Amino-6-(1-D-ribitylamino)uracil + L-3,4-Dihydroxybutan-2-one 4-phosphate <=> 6,7-Dimethyl-8-(D-ribityl)lumazine. 5-Amino-6-(1-D-ribitylamino)uracil + L-3,4-Dihydroxybutan-2-one 4-phosphate <=> 6,7-Dimethyl-8-(D-ribityl)lumazine + 2 H2O + Orthophosphate (R04457, EC 2.5.1.78). Catalysed by 6,7-dimethyl-8-ribityllumazine synthase: Sbal678_3307.
Step 7: 6,7-Dimethyl-8-(D-ribityl)lumazine <=> Riboflavin. 2 6,7-Dimethyl-8-(D-ribityl)lumazine <=> Riboflavin + 5-Amino-6-(1-D-ribitylamino)uracil (R00066, EC 2.5.1.9). Catalysed by riboflavin synthase: Sbal678_2335, Sbal678_3309.
Step 8: Riboflavin <=> FMN. ATP + Riboflavin <=> ADP + FMN (R00549, EC 2.7.1.26). Catalysed by riboflavin kinase / FMN adenylyltransferase: Sbal678_1183.
Step 9: FMN <=> FAD. ATP + FMN <=> Diphosphate + FAD (R00161, EC 2.7.7.2). Catalysed by riboflavin kinase / FMN adenylyltransferase: Sbal678_1183.

Reaction sequence 5:
Step 1: Chorismate <=> Isochorismate (R01717, EC 5.4.4.2). Catalysed by menaquinone-specific isochorismate synthase: Sbal678_4480.
Step 2: Isochorismate <=> 2-Succinyl-5-enolpyruvyl-6-hydroxy-3-cyclohexene-1-carboxylate. Isochorismate + 2-Oxoglutarate <=> 2-Succinyl-5-enolpyruvyl-6-hydroxy-3-cyclohexene-1-carboxylate + CO2 (R08165, EC 2.2.1.9). Catalysed by 2-succinyl-5-enolpyruvyl-6-hydroxy-3-cyclohexene-1-carboxylate synthase: Sbal678_4321.
Step 3: 2-Succinyl-5-enolpyruvyl-6-hydroxy-3-cyclohexene-1-carboxylate <=> (1R,6R)-6-Hydroxy-2-succinylcyclohexa-2,4-diene-1-carboxylate. 2-Succinyl-5-enolpyruvyl-6-hydroxy-3-cyclohexene-1-carboxylate <=> (1R,6R)-6-Hydroxy-2-succinylcyclohexa-2,4-diene-1-carboxylate + Pyruvate (R08166, EC 4.2.99.20). Catalysed by 2-succinyl-6-hydroxy-2,4-cyclohexadiene-1-carboxylate synthase: Sbal678_4322.
Step 4: (1R,6R)-6-Hydroxy-2-succinylcyclohexa-2,4-diene-1-carboxylate <=> 2-Succinylbenzoate. 2-Succinylbenzoate + H2O <=> (1R,6R)-6-Hydroxy-2-succinylcyclohexa-2,4-diene-1-carboxylate (R04031, EC 4.2.1.113). Catalysed by o-succinylbenzoate synthase: Sbal678_4323.
Step 5: 2-Succinylbenzoate <=> 2-Succinylbenzoyl-CoA. ATP + 2-Succinylbenzoate + CoA <=> AMP + Diphosphate + 2-Succinylbenzoyl-CoA (R04030, EC 6.2.1.26). Catalysed by o-succinylbenzoate---CoA ligase: Sbal678_4324.
Step 6: 2-Succinylbenzoyl-CoA <=> 1,4-Dihydroxy-2-naphthoyl-CoA. 2-Succinylbenzoyl-CoA <=> 1,4-Dihydroxy-2-naphthoyl-CoA + H2O (R07263, EC 4.1.3.36). Catalysed by naphthoate synthase: Sbal678_4529.
Step 7: 1,4-Dihydroxy-2-naphthoyl-CoA <=> 1,4-Dihydroxy-2-naphthoate. 1,4-Dihydroxy-2-naphthoyl-CoA + H2O <=> 1,4-Dihydroxy-2-naphthoate + CoA (R07262, EC 3.1.2.28). Catalysed by 1,4-dihydroxy-2-naphthoyl-CoA hydrolase: Sbal678_3616.
Step 8: 1,4-Dihydroxy-2-naphthoate + all-trans-Polyprenyl diphosphate <=> Demethylmenaquinol. all-trans-Polyprenyl diphosphate + 1,4-Dihydroxy-2-naphthoate <=> Demethylmenaquinol + Diphosphate + CO2 (R10757, EC 2.5.1.74). Catalysed by 1,4-dihydroxy-2-naphthoate polyprenyltransferase: Sbal678_2973.
Step 9: Demethylmenaquinol <=> Menaquinol. Demethylmenaquinol + S-Adenosyl-L-methionine <=> Menaquinol + S-Adenosyl-L-homocysteine (R09736, EC 2.1.1.163). Catalysed by demethylmenaquinone methyltransferase / 2-methoxy-6-polyprenyl-1,4-benzoquinol methylase: Sbal678_0440.

Reaction sequence 6:
Step 1: Chorismate <=> 4-Hydroxybenzoate. 4-Hydroxybenzoate + Pyruvate <=> Chorismate (R01302, EC 4.1.3.40). Catalysed by chorismate lyase: Sbal678_0133.
Step 2: 4-Hydroxybenzoate + all-trans-Polyprenyl diphosphate <=> 4-Hydroxy-3-polyprenylbenzoate. all-trans-Polyprenyl diphosphate + 4-Hydroxybenzoate <=> 4-Hydroxy-3-polyprenylbenzoate + Diphosphate (R05000, EC 2.5.1.39). Catalysed by 4-hydroxybenzoate polyprenyltransferase: Sbal678_4044.
Step 3: 4-Hydroxy-3-polyprenylbenzoate <=> 2-Polyprenylphenol. 2-Polyprenylphenol + CO2 <=> 4-Hydroxy-3-polyprenylbenzoate (R04985, EC 4.1.1.98). Catalysed by 4-hydroxy-3-polyprenylbenzoate decarboxylase: Sbal678_4016; flavin prenyltransferase: Sbal678_3741.
Step 4: 2-Polyprenylphenol <=> 2-Polyprenyl-6-hydroxyphenol. 2-Polyprenylphenol + NADPH + H+ + Oxygen <=> 2-Polyprenyl-6-hydroxyphenol + NADP+ + H2O (R08768, EC 1.14.13.240). Catalysed by 2-polyprenylphenol 6-hydroxylase: Sbal678_3832.
Step 5: 2-Polyprenyl-6-hydroxyphenol <=> 2-Polyprenyl-6-methoxyphenol. 2-Polyprenyl-6-hydroxyphenol + S-Adenosyl-L-methionine <=> 2-Polyprenyl-6-methoxyphenol + S-Adenosyl-L-homocysteine (R08769, EC 2.1.1.222). Catalysed by 2-polyprenyl-6-hydroxyphenyl methylase / 3-demethylubiquinone-9 3-methyltransferase: Sbal678_2405.
Step 6: 2-Polyprenyl-6-methoxyphenol <=> 2-Methoxy-6-all-trans-polyprenyl-1,4-benzoquinol. 2-Polyprenyl-6-methoxyphenol + Oxygen <=> 2-Methoxy-6-all-trans-polyprenyl-1,4-benzoquinol + H2O (R12658, EC 1.14.13.-). Catalysed by 2-octaprenyl-6-methoxyphenol hydroxylase: Sbal678_3833.
Step 7: 2-Methoxy-6-all-trans-polyprenyl-1,4-benzoquinol <=> 5-Methoxy-2-methyl-3-(all-trans-polyprenyl)benzene-1,4-diol. S-Adenosyl-L-methionine + 2-Methoxy-6-all-trans-polyprenyl-1,4-benzoquinol <=> S-Adenosyl-L-homocysteine + 5-Methoxy-2-methyl-3-(all-trans-polyprenyl)benzene-1,4-diol (R09737, EC 2.1.1.201). Catalysed by demethylmenaquinone methyltransferase / 2-methoxy-6-polyprenyl-1,4-benzoquinol methylase: Sbal678_0440.
Step 8: 5-Methoxy-2-methyl-3-(all-trans-polyprenyl)benzene-1,4-diol <=> 3-Demethylubiquinol. 5-Methoxy-2-methyl-3-(all-trans-polyprenyl)benzene-1,4-diol + Reduced acceptor + Oxygen <=> 3-Demethylubiquinol + Acceptor + H2O (R12067, EC 1.14.99.60). Catalysed by 3-demethoxyubiquinol 3-hydroxylase: Sbal678_3452.
Step 9: 3-Demethylubiquinol <=> Ubiquinol. S-Adenosyl-L-methionine + 3-Demethylubiquinol <=> S-Adenosyl-L-homocysteine + Ubiquinol (R12657, EC 2.1.1.64). Catalysed by 2-polyprenyl-6-hydroxyphenyl methylase / 3-demethylubiquinone-9 3-methyltransferase: Sbal678_2405.

Reaction sequence 7:
Step 1: Chorismate <=> 4-Hydroxybenzoate. Reaction R01302 (Sbal678_0133), as in step 1 of reaction sequence 6.
Step 2: 4-Hydroxybenzoate + all-trans-Polyprenyl diphosphate <=> 4-Hydroxy-3-polyprenylbenzoate. Reaction R05000 (Sbal678_4044), as in step 2 of reaction sequence 6.
Step 3: 4-Hydroxy-3-polyprenylbenzoate <=> 2-Polyprenylphenol. Reaction R04985 (Sbal678_4016, Sbal678_3741), as in step 3 of reaction sequence 6.
Step 4: 2-Polyprenylphenol <=> 2-Polyprenyl-6-hydroxyphenol. 2-Polyprenylphenol + Prephenate + Acceptor <=> 2-Polyprenyl-6-hydroxyphenol + Phenylpyruvate + CO2 + Reduced acceptor (R13439, EC 1.97.1.15). Catalysed by 2-(all-trans-polyprenyl)phenol 6-hydroxylase (prephenate) UbiU: Sbal678_3347; 2-(all-trans-polyprenyl)phenol 6-hydroxylase (prephenate) UbiV: Sbal678_3348.
Step 5: 2-Polyprenyl-6-hydroxyphenol <=> 2-Polyprenyl-6-methoxyphenol. Reaction R08769 (Sbal678_2405), as in step 5 of reaction sequence 6.
Step 6: 2-Polyprenyl-6-methoxyphenol <=> 2-Methoxy-6-all-trans-polyprenyl-1,4-benzoquinol. 2-Polyprenyl-6-methoxyphenol + Prephenate + Acceptor <=> 2-Methoxy-6-all-trans-polyprenyl-1,4-benzoquinol + Phenylpyruvate + CO2 + Reduced acceptor (R13440, EC 1.97.1.15). Catalysed by 2-(all-trans-polyprenyl)phenol 6-hydroxylase (prephenate) UbiU: Sbal678_3347; 2-(all-trans-polyprenyl)phenol 6-hydroxylase (prephenate) UbiV: Sbal678_3348.
Step 7: 2-Methoxy-6-all-trans-polyprenyl-1,4-benzoquinol <=> 5-Methoxy-2-methyl-3-(all-trans-polyprenyl)benzene-1,4-diol. Reaction R09737 (Sbal678_0440), as in step 7 of reaction sequence 6.
Step 8: 5-Methoxy-2-methyl-3-(all-trans-polyprenyl)benzene-1,4-diol <=> 3-Demethylubiquinol. 5-Methoxy-2-methyl-3-(all-trans-polyprenyl)benzene-1,4-diol + Prephenate + Acceptor <=> 3-Demethylubiquinol + Phenylpyruvate + CO2 + Reduced acceptor (R13441, EC 1.97.1.15). Catalysed by 2-(all-trans-polyprenyl)phenol 6-hydroxylase (prephenate) UbiU: Sbal678_3347; 2-(all-trans-polyprenyl)phenol 6-hydroxylase (prephenate) UbiV: Sbal678_3348.
Step 9: 3-Demethylubiquinol <=> Ubiquinol. Reaction R12657 (Sbal678_2405), as in step 9 of reaction sequence 6.

Reaction sequence 8:
Step 1: Phosphoenolpyruvate + D-Erythrose 4-phosphate <=> 2-Dehydro-3-deoxy-D-arabino-heptonate 7-phosphate. Phosphoenolpyruvate + D-Erythrose 4-phosphate + H2O <=> 2-Dehydro-3-deoxy-D-arabino-heptonate 7-phosphate + Orthophosphate (R01826, EC 2.5.1.54). Catalysed by 3-deoxy-7-phosphoheptulonate synthase: Sbal678_1321, Sbal678_2606, Sbal678_3858.
Step 2: 2-Dehydro-3-deoxy-D-arabino-heptonate 7-phosphate <=> 3-Dehydroquinate. 2-Dehydro-3-deoxy-D-arabino-heptonate 7-phosphate <=> 3-Dehydroquinate + Orthophosphate (R03083, EC 4.2.3.4). Catalysed by 3-dehydroquinate synthase: Sbal678_4234.
Step 3: 3-Dehydroquinate <=> 3-Dehydroshikimate. 3-Dehydroquinate <=> 3-Dehydroshikimate + H2O (R03084, EC 4.2.1.10). Catalysed by 3-dehydroquinate dehydratase II: Sbal678_4011.
Step 4: 3-Dehydroshikimate <=> Shikimate. Shikimate + NADP+ <=> 3-Dehydroshikimate + NADPH + H+ (R02413, EC 1.1.1.25). Catalysed by shikimate dehydrogenase: Sbal678_0039.
Step 5: Shikimate <=> Shikimate 3-phosphate. ATP + Shikimate <=> ADP + Shikimate 3-phosphate (R02412, EC 2.7.1.71). Catalysed by shikimate kinase: Sbal678_4235.
Step 6: Shikimate 3-phosphate <=> 5-O-(1-Carboxyvinyl)-3-phosphoshikimate. Phosphoenolpyruvate + Shikimate 3-phosphate <=> Orthophosphate + 5-O-(1-Carboxyvinyl)-3-phosphoshikimate (R03460, EC 2.5.1.19). Catalysed by 3-phosphoshikimate 1-carboxyvinyltransferase: Sbal678_2398.
Step 7: 5-O-(1-Carboxyvinyl)-3-phosphoshikimate <=> Chorismate. 5-O-(1-Carboxyvinyl)-3-phosphoshikimate <=> Chorismate + Orthophosphate (R01714, EC 4.2.3.5). Catalysed by chorismate synthase: Sbal678_2855.

Reaction sequence 9:
Step 1: Chorismate <=> Anthranilate. Chorismate + Ammonia <=> Anthranilate + Pyruvate + H2O (R00985, EC 4.1.3.27). Catalysed by anthranilate synthase component I: Sbal678_2807; anthranilate synthase component II: Sbal678_2808. Alternatively: Chorismate + L-Glutamine <=> Anthranilate + Pyruvate + L-Glutamate (R00986, EC 4.1.3.27). Catalysed by anthranilate synthase component I: Sbal678_2807; anthranilate synthase component II: Sbal678_2808.
Step 2: Anthranilate <=> N-(5-Phospho-D-ribosyl)anthranilate. N-(5-Phospho-D-ribosyl)anthranilate + Diphosphate <=> Anthranilate + 5-Phospho-alpha-D-ribose 1-diphosphate (R01073, EC 2.4.2.18). Catalysed by anthranilate phosphoribosyltransferase: Sbal678_2809.
Step 3: N-(5-Phospho-D-ribosyl)anthranilate <=> 1-(2-Carboxyphenylamino)-1-deoxy-D-ribulose 5-phosphate (R03509, EC 5.3.1.24). Catalysed by indole-3-glycerol phosphate synthase / phosphoribosylanthranilate isomerase: Sbal678_2810.
Step 4: 1-(2-Carboxyphenylamino)-1-deoxy-D-ribulose 5-phosphate <=> Indoleglycerol phosphate. 1-(2-Carboxyphenylamino)-1-deoxy-D-ribulose 5-phosphate <=> Indoleglycerol phosphate + CO2 + H2O (R03508, EC 4.1.1.48). Catalysed by indole-3-glycerol phosphate synthase / phosphoribosylanthranilate isomerase: Sbal678_2810.
Step 5: Indoleglycerol phosphate <=> L-Tryptophan. L-Serine + Indoleglycerol phosphate <=> L-Tryptophan + D-Glyceraldehyde 3-phosphate + H2O (R02722, EC 4.2.1.20). Catalysed by tryptophan synthase alpha chain: Sbal678_2813; tryptophan synthase beta chain: Sbal678_2812.

Reaction sequence 10:
Step 1: Acetyl-CoA + Oxaloacetate <=> Citrate. Citrate + CoA <=> Acetyl-CoA + H2O + Oxaloacetate (R00351, EC 2.3.3.1, 2.3.3.5). Catalysed by citrate synthase: Sbal678_2636; 2-methylcitrate synthase: Sbal678_4175.
Step 2: Citrate <=> cis-Aconitate. Citrate <=> cis-Aconitate + H2O (R01325, EC 4.2.1.3). Catalysed by aconitate hydratase 2 / 2-methylisocitrate dehydratase: Sbal678_4079.
Step 3: cis-Aconitate <=> Isocitrate. Isocitrate <=> cis-Aconitate + H2O (R01900, EC 4.2.1.3). Catalysed by aconitate hydratase 2 / 2-methylisocitrate dehydratase: Sbal678_4079.
Step 4: Isocitrate <=> Glyoxylate. Isocitrate <=> Succinate + Glyoxylate (R00479, EC 4.1.3.1). Catalysed by isocitrate/methylisocitrate lyase: Sbal678_1375.
Step 5: Acetyl-CoA + Glyoxylate <=> (S)-Malate. (S)-Malate + CoA <=> Acetyl-CoA + H2O + Glyoxylate (R00472, EC 2.3.3.9). Catalysed by malate synthase: Sbal678_1374.
Step 6: (S)-Malate <=> Oxaloacetate. (S)-Malate + NAD+ <=> Oxaloacetate + NADH + H+ (R00342, EC 1.1.1.37). Catalysed by malate dehydrogenase: Sbal678_3839.

Reaction sequence 11:
Step 1: L-Aspartate <=> 4-Phospho-L-aspartate. ATP + L-Aspartate <=> ADP + 4-Phospho-L-aspartate (R00480, EC 2.7.2.4). Catalysed by aspartate kinase: Sbal678_3273, Sbal678_3870; bifunctional aspartokinase / homoserine dehydrogenase 1: Sbal678_1335; bifunctional aspartokinase / homoserine dehydrogenase 2: Sbal678_0569.
Step 2: 4-Phospho-L-aspartate <=> L-Aspartate 4-semialdehyde. L-Aspartate 4-semialdehyde + Orthophosphate + NADP+ <=> 4-Phospho-L-aspartate + NADPH + H+ (R02291, EC 1.2.1.11). Catalysed by aspartate-semialdehyde dehydrogenase: Sbal678_2847.
Step 3: L-Aspartate 4-semialdehyde <=> L-Homoserine. L-Homoserine + NAD+ <=> L-Aspartate 4-semialdehyde + NADH + H+ (R01773, EC 1.1.1.3). Catalysed by bifunctional aspartokinase / homoserine dehydrogenase 1: Sbal678_1335; bifunctional aspartokinase / homoserine dehydrogenase 2: Sbal678_0569. Alternatively: L-Homoserine + NADP+ <=> L-Aspartate 4-semialdehyde + NADPH + H+ (R01775, EC 1.1.1.3). Catalysed by bifunctional aspartokinase / homoserine dehydrogenase 1: Sbal678_1335; bifunctional aspartokinase / homoserine dehydrogenase 2: Sbal678_0569.
Step 4: L-Homoserine <=> O-Phospho-L-homoserine. ATP + L-Homoserine <=> ADP + O-Phospho-L-homoserine (R01771, EC 2.7.1.39). Catalysed by homoserine kinase: Sbal678_1336.
Step 5: O-Phospho-L-homoserine <=> L-Threonine. O-Phospho-L-homoserine + H2O <=> L-Threonine + Orthophosphate (R01466, EC 4.2.3.1). Catalysed by threonine synthase: Sbal678_1337.

Reaction sequence 12:
Step 1: 3-Methyl-2-oxobutanoic acid + Acetyl-CoA <=> alpha-Isopropylmalate. alpha-Isopropylmalate + CoA <=> Acetyl-CoA + 3-Methyl-2-oxobutanoic acid + H2O (R01213, EC 2.3.3.13). Catalysed by 2-isopropylmalate synthase: Sbal678_0406.
Step 2: alpha-Isopropylmalate <=> (2R,3S)-3-Isopropylmalate. alpha-Isopropylmalate <=> 2-Isopropylmaleate + H2O (R03968, EC 4.2.1.33). Catalysed by 3-isopropylmalate/(R)-2-methylmalate dehydratase large subunit: Sbal678_0408; 3-isopropylmalate/(R)-2-methylmalate dehydratase small subunit: Sbal678_0409. Then: (2R,3S)-3-Isopropylmalate <=> 2-Isopropylmaleate + H2O (R04001, EC 4.2.1.33). Catalysed by 3-isopropylmalate/(R)-2-methylmalate dehydratase large subunit: Sbal678_0408; 3-isopropylmalate/(R)-2-methylmalate dehydratase small subunit: Sbal678_0409.
Step 3: (2R,3S)-3-Isopropylmalate => 4-Methyl-2-oxopentanoate. (2R,3S)-3-Isopropylmalate + NAD+ <=> (2S)-2-Isopropyl-3-oxosuccinate + NADH + H+ (R04426, EC 1.1.1.85). Catalysed by 3-isopropylmalate dehydrogenase: Sbal678_0407. Then: 4-Methyl-2-oxopentanoate + CO2 <=> (2S)-2-Isopropyl-3-oxosuccinate (R01652). Non-enzymatic.

Reaction sequence 13:
Step 1: D-Glucose 1-phosphate <=> dTDP-glucose. dTTP + D-Glucose 1-phosphate <=> Diphosphate + dTDP-glucose (R02328, EC 2.7.7.24). Catalysed by glucose-1-phosphate thymidylyltransferase: Sbal678_3023, Sbal678_3040.
Step 2: dTDP-glucose <=> dTDP-4-oxo-6-deoxy-D-glucose. dTDP-glucose <=> dTDP-4-oxo-6-deoxy-D-glucose + H2O (R06513, EC 4.2.1.46). Catalysed by dTDP-glucose 4,6-dehydratase: Sbal678_3028, Sbal678_3041.
Step 3: dTDP-4-oxo-6-deoxy-D-glucose <=> dTDP-4-dehydro-beta-L-rhamnose (R06514, EC 5.1.3.13). Catalysed by dTDP-4-dehydrorhamnose 3,5-epimerase: Sbal678_3022.
Step 4: dTDP-4-dehydro-beta-L-rhamnose <=> dTDP-L-rhamnose. dTDP-L-rhamnose + NADP+ <=> dTDP-4-dehydro-beta-L-rhamnose + NADPH + H+ (R02777, EC 1.1.1.133). Catalysed by dTDP-4-dehydrorhamnose reductase: Sbal678_1540.

Reaction sequence 14:
Step 1: Chorismate <=> Prephenate (R01715, EC 5.4.99.5). Catalysed by chorismate mutase / prephenate dehydratase: Sbal678_1327; chorismate mutase / prephenate dehydrogenase: Sbal678_1322.
Step 2: Prephenate <=> Phenylpyruvate. Prephenate <=> Phenylpyruvate + H2O + CO2 (R01373, EC 4.2.1.51). Catalysed by chorismate mutase / prephenate dehydratase: Sbal678_1327.
Step 3: Phenylpyruvate <=> L-Phenylalanine. L-Phenylalanine + 2-Oxoglutarate <=> Phenylpyruvate + L-Glutamate (R00694, EC 2.6.1.1, 2.6.1.57, 2.6.1.9). Catalysed by aspartate aminotransferase: Sbal678_2399; histidinol-phosphate aminotransferase: Sbal678_2541; aromatic-amino-acid transaminase: Sbal678_2210.

The pathway described above: Biosynthesis of secondary metabolites - Shewanella baltica OS678
KEGG pathway sbt01110
Class: Pathway map
